One subsystem of 645512.3 (emmamglass/ProbioticsAndWomensHealth), a genome-scale metabolic model of Jonquetella anthropi E3_33 E1: 4 reactions and 9 genes.
The model file names no subsystems; reactions are grouped by the subsystem or pathway that their identifiers have in BiGG, VMH, KEGG or MetaCyc, so a group may be only a fragment of its pathway.
The model names genes by KEGG entries, such as sphq:BWQ93_04790. These are probably homologs, not this organism's own genes.

1. 4-imidazolone-5-propanoate amidohydrolase, EC 3.5.2.7
   4-Imidazolone-5-propanoate + H2O -> N-Formimino-L-glutamate  (cytosol)
   Genes: sphq:BWQ93_04790 or rce:RC1_3234 or tli:Tlie_0372

2. 5-Formiminotetrahydrofolate:L-glutamate N-formiminotransferase, EC 2.1.2.5
   5-Formiminotetrahydrofolate + L-Glutamate <-> Tetrahydrofolate + N-Formimino-L-glutamate  (cytosol)
   Genes: aco:Amico_1539 or tli:Tlie_0373 or abi:Aboo_1135 or osp:Odosp_0734

3. L-Histidine Ammonia-Lyase (Urocanate-Forming), EC 4.3.1.3
   L-Histidine -> Urocanate + NH3  (cytosol)
   Genes: tai:Taci_0916

4. 4,5-Dihydro-4-oxo-5-imidazolepropanoate hydro-lyase, EC 4.2.1.49
   4-Imidazolone-5-propanoate <-> H2O + Urocanate  (cytosol)
   Genes: tli:Tlie_0370

Subsystem: Histidine metabolism